One subsystem of 2702.148 (emmamglass/bacterialvaginosis_interactions), a genome-scale metabolic model of Gardnerella vaginalis: 15 reactions and 20 genes.
The model file names no subsystems; reactions are grouped by the subsystem or pathway that their identifiers have in BiGG, VMH, KEGG or MetaCyc, so a group may be only a fragment of its pathway.
The model names genes by KEGG entries, such as dsd:GD606_04755. These are probably homologs, not this organism's own genes.

reaction | equation | compartment | EC | gene rule | PMID
3-PGK | 3-Phosphoglycerate + ATP ⇌ 1,3-Bisphospho-D-glycerate + ADP | cytosol | 2.7.2.3 | dsd:GD606_04755 or gva:HMPREF0424_0908 | -
3-phosphoglyceraldehyde dehydrogenase | NAD + Phosphate + Glyceraldehyde3-phosphate ⇌ NADH + H+ + 1,3-Bisphospho-D-glycerate | cytosol | 1.2.1.12, 1.2.1.59 | gva:HMPREF0424_0471 | -
Alpha-D-Glucose-1-Phosphate Phosphohydrolase | H2O + Glucose-1-phosphate → ALPHA-D-GLUCOSE + Phosphate | cytosol | 3.1.3.10 | gvh:HMPREF9231_1023 | -
2-Phospho-D-glycerate 2,3-phosphomutase | 3-Phosphoglycerate ⇌ 2-Phospho-D-glycerate | cytosol | 5.4.2.1, 5.4.2.11, 5.4.2.12 | bths:CNY62_11350 or bcho:BcFMB_06125 or mib:UY43_C0001G0586 or gvg:HMPREF0421_20538 | -
14-3-2-protein | 2-Phospho-D-glycerate ⇌ H2O + Phosphoenolpyruvate | cytosol | 4.2.1.11 | gva:HMPREF0424_0662 | -
ATP:pyruvate 2-O-phosphotransferase | ADP + Phosphoenolpyruvate + H+ ⇌ ATP + Pyruvate | cytosol | 2.7.1.40 | gva:HMPREF0424_0607 | -
pyruvate dehydrogenase E1 component alpha subunit | Pyruvate + TPP + H+ → CO2 + 2-Hydroxyethyl-ThPP | cytosol | 1.2.4.1, 2.2.1.6, 4.1.1.1 | gva:HMPREF0424_1043 | -
(S)-Lactate:NAD+ oxidoreductase | L-Lactate + NAD ⇌ NADH + Pyruvate + H+ | cytosol | 1.1.1.27 | gva:HMPREF0424_0663 | -
Phosphoglucomutase | Glucose-1-phosphate ⇌ D-glucose-6-phosphate | cytosol | 5.4.2.2, 5.4.2.5 | gvg:HMPREF0421_20388 or sll:SLITO_v1c08020 | -
Glucose-6-Phosphate Isomerase | D-glucose-6-phosphate ⇌ beta-D-Glucose 6-phosphate | cytosol | 5.1.3.15, 5.3.1.9 | gva:HMPREF0424_0343 or sniv:SFSGTM_15350 | -
Glucose-6-Phosphate Isomerase | beta-D-Glucose 6-phosphate ⇌ D-fructose-6-phosphate | cytosol | 5.3.1.9 | gva:HMPREF0424_0343 or sniv:SFSGTM_15350 | -
RXN-6182 | 6-O-phosphonato-alpha-D-glucopyranose ⇌ 6-O-phosphonato-beta-D-fructofuranose | cytosol | 5.3.1.9 | gva:HMPREF0424_0343 or sniv:SFSGTM_15350 | -
1,6-Diphosphofructose aldolase | 1,6-di-O-phosphonato-beta-D-fructofuranose ⇌ Glycerone-phosphate + Glyceraldehyde3-phosphate | cytosol | 4.1.2.13 | gva:HMPREF0424_0114 | -
Triosephosphate Isomerase | Glyceraldehyde3-phosphate ⇌ Glycerone-phosphate | cytosol | 5.3.1.1 | gva:HMPREF0424_0907 or tgy:X802_05030 | -
ALCOHOL-DEHYDROG-RXN | Ethanol + NAD ⇌ NADH + H+ + Acetaldehyde | cytosol | 1.1.1.1, 1.1.1.71 | gva:HMPREF0424_0254 | -

Subsystem: Glycolysis / Gluconeogenesis